Transport reactions in Homo sapiens (part 5 of 21)
Subsystem of blankName (saracardoso/Metabolic_Models), a genome-scale metabolic model of Homo sapiens. It holds 4034 reactions and 586 genes.

646. MAR05602
   alanine [extracellular] + glycine [cytosol] + Na+ [extracellular] => alanine [cytosol] + glycine [extracellular] + Na+ [cytosol]
   Genes: SLC7A6 or SLC7A5
   Evidence: PMID 14770309, 14770310

647. MAR05587
   alanine [cytosol] + glycine [extracellular] + Na+ [extracellular] => alanine [extracellular] + glycine [cytosol] + Na+ [cytosol]
   Genes: SLC7A6 or SLC7A5
   Evidence: PMID 14770309, 14770310

648. MAR05603
   alanine [extracellular] + glutamine [cytosol] + Na+ [extracellular] => alanine [cytosol] + glutamine [extracellular] + Na+ [cytosol]
   Genes: SLC7A6 or SLC1A5
   Evidence: PMID 14770309, 14770310

649. MAR05618
   alanine [cytosol] + glutamine [extracellular] + Na+ [extracellular] => alanine [extracellular] + glutamine [cytosol] + Na+ [cytosol]
   Genes: SLC7A6 or SLC1A5
   Evidence: PMID 14770309, 14770310

650. MAR05604
   alanine [extracellular] + Na+ [extracellular] + serine [cytosol] => alanine [cytosol] + Na+ [cytosol] + serine [extracellular]
   Genes: SLC7A6 or SLC1A5 or SLC1A4
   Evidence: PMID 14770309, 14770310 Closed in the default model.

651. MAR05633
   alanine [cytosol] + Na+ [extracellular] + serine [extracellular] => alanine [extracellular] + Na+ [cytosol] + serine [cytosol]
   Genes: SLC7A6 or SLC1A5 or SLC1A4
   Evidence: PMID 14770309, 14770310 Closed in the default model.

652. MAR05605
   alanine [extracellular] + methionine [cytosol] + Na+ [extracellular] => alanine [cytosol] + methionine [extracellular] + Na+ [cytosol]
   Genes: SLC7A6 or SLC7A5
   Evidence: PMID 14770309, 14770310

653. MAR05648
   alanine [cytosol] + methionine [extracellular] + Na+ [extracellular] => alanine [extracellular] + methionine [cytosol] + Na+ [cytosol]
   Genes: SLC7A6 or SLC7A5
   Evidence: PMID 14770309, 14770310

654. MAR05606
   alanine [extracellular] + Na+ [extracellular] + tryptophan [cytosol] => alanine [cytosol] + Na+ [cytosol] + tryptophan [extracellular]
   Genes: SLC7A6 or SLC7A5
   Evidence: PMID 14770309, 14770310

655. MAR05663
   alanine [cytosol] + Na+ [extracellular] + tryptophan [extracellular] => alanine [extracellular] + Na+ [cytosol] + tryptophan [cytosol]
   Genes: SLC7A6 or SLC7A5
   Evidence: PMID 14770309, 14770310

656. MAR05607
   alanine [extracellular] + Na+ [extracellular] + phenylalanine [cytosol] => alanine [cytosol] + Na+ [cytosol] + phenylalanine [extracellular]
   Genes: SLC7A6 or SLC7A5
   Evidence: PMID 14770309, 14770310

657. MAR05678
   alanine [cytosol] + Na+ [extracellular] + phenylalanine [extracellular] => alanine [extracellular] + Na+ [cytosol] + phenylalanine [cytosol]
   Genes: SLC7A6
   Evidence: PMID 14770309, 14770310 Closed in the default model.

658. MAR05608
   alanine [extracellular] + Na+ [extracellular] + tyrosine [cytosol] => alanine [cytosol] + Na+ [cytosol] + tyrosine [extracellular]
   Genes: SLC7A6 or SLC7A5
   Evidence: PMID 14770309, 14770310

659. MAR05693
   alanine [cytosol] + Na+ [extracellular] + tyrosine [extracellular] => alanine [extracellular] + Na+ [cytosol] + tyrosine [cytosol]
   Genes: SLC7A6
   Evidence: PMID 14770309, 14770310 Closed in the default model.

660. MAR05609
   alanine [extracellular] + cysteine [cytosol] + Na+ [extracellular] => alanine [cytosol] + cysteine [extracellular] + Na+ [cytosol]
   Genes: SLC7A6 or SLC1A5 or SLC1A4
   Evidence: PMID 14770309, 14770310 Closed in the default model.

661. MAR05708
   alanine [cytosol] + cysteine [extracellular] + Na+ [extracellular] => alanine [extracellular] + cysteine [cytosol] + Na+ [cytosol]
   Genes: SLC7A6 or SLC1A5 or SLC1A4
   Evidence: PMID 14770309, 14770310 Closed in the default model.

662. MAR05610
   alanine [extracellular] + leucine [cytosol] + Na+ [extracellular] => alanine [cytosol] + leucine [extracellular] + Na+ [cytosol]
   Genes: SLC7A6 or SLC7A5
   Evidence: PMID 14770309, 14770310

663. MAR05723
   alanine [cytosol] + leucine [extracellular] + Na+ [extracellular] => alanine [extracellular] + leucine [cytosol] + Na+ [cytosol]
   Genes: SLC7A6
   Evidence: PMID 14770309, 14770310 Closed in the default model.

664. MAR05611
   alanine [extracellular] + Na+ [extracellular] + proline [cytosol] => alanine [cytosol] + Na+ [cytosol] + proline [extracellular]
   Genes: SLC7A6 or SLC7A5
   Evidence: PMID 14770309, 14770310

665. MAR05738
   alanine [cytosol] + Na+ [extracellular] + proline [extracellular] => alanine [extracellular] + Na+ [cytosol] + proline [cytosol]
   Genes: SLC7A6
   Evidence: PMID 14770309, 14770310 Closed in the default model.

666. MAR05612
   alanine [extracellular] + asparagine [cytosol] + Na+ [extracellular] => alanine [cytosol] + asparagine [extracellular] + Na+ [cytosol]
   Genes: SLC7A6 or SLC1A5
   Evidence: PMID 14770309, 14770310

667. MAR05753
   alanine [cytosol] + asparagine [extracellular] + Na+ [extracellular] => alanine [extracellular] + asparagine [cytosol] + Na+ [cytosol]
   Genes: SLC7A6 or SLC1A5
   Evidence: PMID 14770309, 14770310

668. MAR05613
   alanine [extracellular] + Na+ [extracellular] + valine [cytosol] => alanine [cytosol] + Na+ [cytosol] + valine [extracellular]
   Genes: SLC7A6 or SLC7A5
   Evidence: PMID 14770309, 14770310

669. MAR05768
   alanine [cytosol] + Na+ [extracellular] + valine [extracellular] => alanine [extracellular] + Na+ [cytosol] + valine [cytosol]
   Genes: SLC7A6
   Evidence: PMID 14770309, 14770310 Closed in the default model.

670. MAR05614
   alanine [extracellular] + Na+ [extracellular] + threonine [cytosol] => alanine [cytosol] + Na+ [cytosol] + threonine [extracellular]
   Genes: SLC7A6 or SLC1A5 or SLC1A4
   Evidence: PMID 14770309, 14770310 Closed in the default model.

671. MAR05783
   alanine [cytosol] + Na+ [extracellular] + threonine [extracellular] => alanine [extracellular] + Na+ [cytosol] + threonine [cytosol]
   Genes: SLC7A6 or SLC1A5 or SLC1A4
   Evidence: PMID 14770309, 14770310 Closed in the default model.

672. MAR05615
   alanine [extracellular] + homoserine [cytosol] + Na+ [extracellular] => alanine [cytosol] + homoserine [extracellular] + Na+ [cytosol]
   Genes: SLC7A6 or SLC7A5
   Evidence: PMID 14770309, 14770310

673. MAR05798
   alanine [cytosol] + homoserine [extracellular] + Na+ [extracellular] => alanine [extracellular] + homoserine [cytosol] + Na+ [cytosol]
   Genes: SLC7A6
   Evidence: PMID 14770309, 14770310 Closed in the default model.

674. MAR05616
   alanine [extracellular] + isoleucine [cytosol] + Na+ [extracellular] => alanine [cytosol] + isoleucine [extracellular] + Na+ [cytosol]
   Genes: SLC7A6 or SLC7A5
   Evidence: PMID 14770309, 14770310

675. MAR05813
   alanine [cytosol] + isoleucine [extracellular] + Na+ [extracellular] => alanine [extracellular] + isoleucine [cytosol] + Na+ [cytosol]
   Genes: SLC7A6
   Evidence: PMID 14770309, 14770310 Closed in the default model.

676. MAR05832
   alanine [extracellular] + lysine [cytosol] + Na+ [extracellular] => alanine [cytosol] + lysine [extracellular] + Na+ [cytosol]
   Genes: SLC7A6
   Evidence: PMID 14770309, 14770310 Closed in the default model.

677. MAR05908
   alanine [cytosol] + lysine [extracellular] => alanine [extracellular] + lysine [cytosol]
   Genes: SLC7A9 and SLC7A6 and SLC3A1
   Evidence: PMID 14770309, 14770310 Closed in the default model.

678. MAR05833
   alanine [extracellular] + arginine [cytosol] + Na+ [extracellular] => alanine [cytosol] + arginine [extracellular] + Na+ [cytosol]
   Genes: SLC7A6
   Evidence: PMID 14770309, 14770310 Closed in the default model.

679. MAR05924
   alanine [cytosol] + arginine [extracellular] => alanine [extracellular] + arginine [cytosol]
   Genes: SLC7A9 and SLC7A6 and SLC3A1
   Evidence: PMID 14770309, 14770310 Closed in the default model.

680. MAR05834
   alanine [extracellular] + Na+ [extracellular] + ornithine [cytosol] => alanine [cytosol] + Na+ [cytosol] + ornithine [extracellular]
   Genes: SLC7A6
   Evidence: PMID 14770309, 14770310 Closed in the default model.

681. MAR05940
   alanine [cytosol] + ornithine [extracellular] => alanine [extracellular] + ornithine [cytosol]
   Genes: SLC7A9 and SLC7A6 and SLC3A1
   Evidence: PMID 14770309, 14770310 Closed in the default model.

682. MAR05835
   alanine [extracellular] + histidine [cytosol] + Na+ [extracellular] => alanine [cytosol] + histidine [extracellular] + Na+ [cytosol]
   Genes: SLC7A6
   Evidence: PMID 14770309, 14770310 Closed in the default model.

683. MAR05956
   alanine [cytosol] + histidine [extracellular] => alanine [extracellular] + histidine [cytosol]
   Genes: SLC7A9 and SLC7A6 and SLC3A1
   Evidence: PMID 14770309, 14770310 Closed in the default model.

684. MAR05836
   alanine [extracellular] + citrulline [cytosol] + Na+ [extracellular] => alanine [cytosol] + citrulline [extracellular] + Na+ [cytosol]
   Genes: SLC7A6
   Evidence: PMID 14770309, 14770310 Closed in the default model.

685. MAR05972
   alanine [cytosol] + citrulline [extracellular] => alanine [extracellular] + citrulline [cytosol]
   Genes: SLC7A9 and SLC7A6 and SLC3A1
   Evidence: PMID 14770309, 14770310 Closed in the default model.

686. MAR06372
   alanine [extracellular] + H+ [extracellular] => alanine [cytosol] + H+ [cytosol]
   Genes: SLC36A1 or SLC36A4 or SLC36A3 or SLC36A2
   Evidence: PMID 12748860 Closed in the default model.

687. MAR05113
   alanine [cytosol] => alanine [mitochondria]
   Genes: SFXN1
   Evidence: PMID 30442778

688. MAR04790
   alanine [cytosol] => alanine [peroxisome] Closed in the default model.

689. L-Alanine Reversible Transport via Proton Symport, Lysosomal
   alanine [lysosome] + H+ [lysosome] <=> alanine [cytosol] + H+ [cytosol]
   Genes: SLC36A1
   Evidence: PMID 11390972, 11959859

690. Transport of L-Cystine in Exchange of L-Alanine by B0, +At Transporter
   alanine [cytosol] + cystine [extracellular] => alanine [extracellular] + cystine [cytosol]
   Genes: SLC7A9 and SLC3A1
   Evidence: PMID 10958334, 19184091, 18195088, 11546643 Closed in the default model.

691. MAR09605
   alanine [extracellular] + H+ [cytosol] + Na+ [extracellular] => alanine [cytosol] + H+ [extracellular] + Na+ [cytosol]
   Genes: SLC38A5 Closed in the default model.

692. Transport of Alanine by Y+Lat1 Or Y+Lat2 with Symporter of H
   alanine [extracellular] + arginine [cytosol] + H+ [extracellular] => alanine [cytosol] + arginine [extracellular] + H+ [cytosol]
   Genes: (SLC7A6 and SLC3A2) or (SLC7A7 and SLC3A2)
   Evidence: PMID 11546643, 18195088

693. MAR05068
   arginine [extracellular] => arginine [cytosol]
   Genes: SLC7A2 or SLC38A4 or SLC7A1 or SLC7A3
   Evidence: PMID 17466261, 7718542, 10049700, 10072483, 10391915, 10574970, 11004451, 11311135, 11389679, 11557028, 11564694, 11742812, 11827462, 12117417, 12824232, 14574404, 14770310, 7690540, 9751058, 9759917, 12883891, 16288981, 1904693, 4424190, 6432599, 9868191, 15465786, 16082501 Closed in the default model.

694. MAR05578
   arginine [cytosol] + lysine [extracellular] <=> arginine [extracellular] + lysine [cytosol]
   Genes: SLC7A6 or SLC7A5 or SLC3A2
   Evidence: PMID 14770309, 14770310

695. MAR05582
   arginine [cytosol] + ornithine [extracellular] <=> arginine [extracellular] + ornithine [cytosol]
   Genes: SLC7A6 or SLC7A5
   Evidence: PMID 14770309, 14770310

696. MAR05583
   arginine [cytosol] + histidine [extracellular] <=> arginine [extracellular] + histidine [cytosol]
   Genes: SLC7A6 or SLC7A5
   Evidence: PMID 14770309, 14770310

697. MAR05584
   arginine [cytosol] + citrulline [extracellular] <=> arginine [extracellular] + citrulline [cytosol]
   Genes: SLC7A6 or SLC7A5
   Evidence: PMID 14770309, 14770310

698. MAR05923
   arginine [extracellular] + glycine [cytosol] => arginine [cytosol] + glycine [extracellular]
   Genes: SLC7A9 and SLC7A6 and SLC3A1
   Evidence: PMID 14770309, 14770310 Closed in the default model.

699. MAR05828
   arginine [cytosol] + glycine [extracellular] + Na+ [extracellular] => arginine [extracellular] + glycine [cytosol] + Na+ [cytosol]
   Genes: SLC7A6
   Evidence: PMID 14770309, 14770310 Closed in the default model.

700. MAR05925
   arginine [extracellular] + glutamine [cytosol] => arginine [cytosol] + glutamine [extracellular]
   Genes: SLC7A9 and SLC7A6 and SLC3A1
   Evidence: PMID 14770309, 14770310 Closed in the default model.

701. MAR05838
   arginine [cytosol] + glutamine [extracellular] + Na+ [extracellular] => arginine [extracellular] + glutamine [cytosol] + Na+ [cytosol]
   Genes: SLC7A6
   Evidence: PMID 14770309, 14770310 Closed in the default model.

702. MAR05926
   arginine [extracellular] + serine [cytosol] => arginine [cytosol] + serine [extracellular]
   Genes: SLC7A9 and SLC7A6 and SLC3A1
   Evidence: PMID 14770309, 14770310 Closed in the default model.

703. MAR05843
   arginine [cytosol] + Na+ [extracellular] + serine [extracellular] => arginine [extracellular] + Na+ [cytosol] + serine [cytosol]
   Genes: SLC7A6
   Evidence: PMID 14770309, 14770310 Closed in the default model.

704. MAR05927
   arginine [extracellular] + methionine [cytosol] => arginine [cytosol] + methionine [extracellular]
   Genes: SLC7A9 and SLC7A6 and SLC3A1
   Evidence: PMID 14770309, 14770310 Closed in the default model.

705. MAR05848
   arginine [cytosol] + methionine [extracellular] + Na+ [extracellular] => arginine [extracellular] + methionine [cytosol] + Na+ [cytosol]
   Genes: SLC7A6
   Evidence: PMID 14770309, 14770310 Closed in the default model.

706. MAR05928
   arginine [extracellular] + tryptophan [cytosol] => arginine [cytosol] + tryptophan [extracellular]
   Genes: SLC7A9 and SLC7A6 and SLC3A1
   Evidence: PMID 14770309, 14770310 Closed in the default model.

707. MAR05853
   arginine [cytosol] + Na+ [extracellular] + tryptophan [extracellular] => arginine [extracellular] + Na+ [cytosol] + tryptophan [cytosol]
   Genes: SLC7A6
   Evidence: PMID 14770309, 14770310 Closed in the default model.

708. MAR05929
   arginine [extracellular] + phenylalanine [cytosol] => arginine [cytosol] + phenylalanine [extracellular]
   Genes: SLC7A9 and SLC7A6 and SLC3A1
   Evidence: PMID 14770309, 14770310 Closed in the default model.

709. MAR05858
   arginine [cytosol] + Na+ [extracellular] + phenylalanine [extracellular] => arginine [extracellular] + Na+ [cytosol] + phenylalanine [cytosol]
   Genes: SLC7A6
   Evidence: PMID 14770309, 14770310 Closed in the default model.

710. MAR05930
   arginine [extracellular] + tyrosine [cytosol] => arginine [cytosol] + tyrosine [extracellular]
   Genes: SLC7A9 and SLC7A6 and SLC3A1
   Evidence: PMID 14770309, 14770310 Closed in the default model.

711. MAR05863
   arginine [cytosol] + Na+ [extracellular] + tyrosine [extracellular] => arginine [extracellular] + Na+ [cytosol] + tyrosine [cytosol]
   Genes: SLC7A6
   Evidence: PMID 14770309, 14770310 Closed in the default model.

712. MAR05931
   arginine [extracellular] + cysteine [cytosol] => arginine [cytosol] + cysteine [extracellular]
   Genes: SLC7A9 and SLC7A6 and SLC3A1
   Evidence: PMID 14770309, 14770310 Closed in the default model.

713. MAR05868
   arginine [cytosol] + cysteine [extracellular] + Na+ [extracellular] => arginine [extracellular] + cysteine [cytosol] + Na+ [cytosol]
   Genes: SLC7A6
   Evidence: PMID 14770309, 14770310 Closed in the default model.

714. MAR05932
   arginine [extracellular] + leucine [cytosol] => arginine [cytosol] + leucine [extracellular]
   Genes: SLC7A9 and SLC7A6 and SLC3A1
   Evidence: PMID 14770309, 14770310 Closed in the default model.

715. MAR05873
   arginine [cytosol] + leucine [extracellular] + Na+ [extracellular] => arginine [extracellular] + leucine [cytosol] + Na+ [cytosol]
   Genes: SLC7A6 or SLC7A7 or SLC3A2
   Evidence: PMID 14770309, 14770310 Closed in the default model.

716. MAR05933
   arginine [extracellular] + proline [cytosol] => arginine [cytosol] + proline [extracellular]
   Genes: SLC7A9 and SLC7A6 and SLC3A1
   Evidence: PMID 14770309, 14770310 Closed in the default model.

717. MAR05878
   arginine [cytosol] + Na+ [extracellular] + proline [extracellular] => arginine [extracellular] + Na+ [cytosol] + proline [cytosol]
   Genes: SLC7A6
   Evidence: PMID 14770309, 14770310 Closed in the default model.

718. MAR05934
   arginine [extracellular] + asparagine [cytosol] => arginine [cytosol] + asparagine [extracellular]
   Genes: SLC7A9 and SLC7A6 and SLC3A1
   Evidence: PMID 14770309, 14770310 Closed in the default model.

719. MAR05883
   arginine [cytosol] + asparagine [extracellular] + Na+ [extracellular] => arginine [extracellular] + asparagine [cytosol] + Na+ [cytosol]
   Genes: SLC7A6
   Evidence: PMID 14770309, 14770310 Closed in the default model.

720. MAR05935
   arginine [extracellular] + valine [cytosol] => arginine [cytosol] + valine [extracellular]
   Genes: SLC7A9 and SLC7A6 and SLC3A1
   Evidence: PMID 14770309, 14770310 Closed in the default model.

721. MAR05888
   arginine [cytosol] + Na+ [extracellular] + valine [extracellular] => arginine [extracellular] + Na+ [cytosol] + valine [cytosol]
   Genes: SLC7A6
   Evidence: PMID 14770309, 14770310 Closed in the default model.

722. MAR05936
   arginine [extracellular] + threonine [cytosol] => arginine [cytosol] + threonine [extracellular]
   Genes: SLC7A9 and SLC7A6 and SLC3A1
   Evidence: PMID 14770309, 14770310 Closed in the default model.

723. MAR05893
   arginine [cytosol] + Na+ [extracellular] + threonine [extracellular] => arginine [extracellular] + Na+ [cytosol] + threonine [cytosol]
   Genes: SLC7A6
   Evidence: PMID 14770309, 14770310 Closed in the default model.

724. MAR05937
   arginine [extracellular] + homoserine [cytosol] => arginine [cytosol] + homoserine [extracellular]
   Genes: SLC7A9 and SLC7A6 and SLC3A1
   Evidence: PMID 14770309, 14770310 Closed in the default model.

725. MAR05898
   arginine [cytosol] + homoserine [extracellular] + Na+ [extracellular] => arginine [extracellular] + homoserine [cytosol] + Na+ [cytosol]
   Genes: SLC7A6
   Evidence: PMID 14770309, 14770310 Closed in the default model.

726. MAR05938
   arginine [extracellular] + isoleucine [cytosol] => arginine [cytosol] + isoleucine [extracellular]
   Genes: SLC7A9 and SLC7A6 and SLC3A1
   Evidence: PMID 14770309, 14770310 Closed in the default model.

727. MAR05903
   arginine [cytosol] + isoleucine [extracellular] + Na+ [extracellular] => arginine [extracellular] + isoleucine [cytosol] + Na+ [cytosol]
   Genes: SLC7A6
   Evidence: PMID 14770309, 14770310 Closed in the default model.

728. MAR08629
   arginine [extracellular] + Na+ [extracellular] => arginine [cytosol] + Na+ [cytosol]
   Genes: SLC6A14 Closed in the default model.

729. MAR06299
   arginine [cytosol] + lysine [mitochondria] + H+ [inner mitochondria] => arginine [mitochondria] + H+ [mitochondria] + lysine [cytosol]
   Genes: SLC25A2
   Evidence: PMID 14598172 Closed in the default model.

730. MAR06300
   arginine [mitochondria] + lysine [cytosol] + H+ [inner mitochondria] => arginine [cytosol] + H+ [mitochondria] + lysine [mitochondria]
   Genes: SLC25A2
   Evidence: PMID 14598172 Closed in the default model.

731. MAR06308
   arginine [cytosol] + ornithine [mitochondria] + H+ [inner mitochondria] => arginine [mitochondria] + H+ [mitochondria] + ornithine [cytosol]
   Genes: SLC25A15 or SLC25A2
   Evidence: PMID 14598172 Closed in the default model.

732. MAR06307
   arginine [mitochondria] + ornithine [cytosol] + H+ [inner mitochondria] => arginine [cytosol] + H+ [mitochondria] + ornithine [mitochondria]
   Genes: SLC25A15 or SLC25A2
   Evidence: PMID 14598172 Closed in the default model.

733. MAR06310
   arginine [cytosol] + histidine [mitochondria] + H+ [inner mitochondria] => arginine [mitochondria] + H+ [mitochondria] + histidine [cytosol]
   Genes: SLC25A2
   Evidence: PMID 14598172 Closed in the default model.

734. MAR06309
   arginine [mitochondria] + H+ [cytosol] + histidine [cytosol] => arginine [cytosol] + H+ [mitochondria] + histidine [mitochondria]
   Genes: SLC25A2
   Evidence: PMID 14598172 Closed in the default model.

735. MAR06312
   arginine [cytosol] + citrulline [mitochondria] + H+ [inner mitochondria] => arginine [mitochondria] + citrulline [cytosol] + H+ [mitochondria]
   Genes: SLC25A2
   Evidence: PMID 14598172 Closed in the default model.

736. MAR06311
   arginine [mitochondria] + citrulline [cytosol] + H+ [cytosol] => arginine [cytosol] + citrulline [mitochondria] + H+ [mitochondria]
   Genes: SLC25A2
   Evidence: PMID 14598172 Closed in the default model.

737. MAR06323
   arginine [cytosol] + H+ [inner mitochondria] => arginine [mitochondria] + H+ [mitochondria]
   Genes: SLC25A15 or SLC25A2
   Evidence: PMID 14598172, 18406340 Closed in the default model.

738. MAR06324
   arginine [mitochondria] + H+ [cytosol] => arginine [cytosol] + H+ [mitochondria]
   Genes: SLC25A15 or SLC25A2
   Evidence: PMID 14598172, 8132483 Closed in the default model.

739. Arginine Mitochondrial Transport via Ornithine Carrier, EC 4.3.2.1
   arginine [cytosol] + H+ [mitochondria] <=> arginine [mitochondria] + H+ [cytosol]
   Genes: SLC25A15 or SLC25A2
   Evidence: PMID 14598172

740. Transport of Glutamine by Y+Lat1 Or Y+Lat2 with Symporter of H
   arginine [cytosol] + glutamine [extracellular] + H+ [extracellular] => arginine [extracellular] + glutamine [cytosol] + H+ [cytosol]
   Genes: (SLC7A6 and SLC3A2) or (SLC7A7 and SLC3A2)
   Evidence: PMID 11546643, 18195088

741. MAR09592
   arginine [extracellular] + chloride [extracellular] + 2 Na+ [extracellular] => arginine [cytosol] + chloride [cytosol] + 2 Na+ [cytosol]
   Genes: SLC6A9 or SLC6A14 Closed in the default model.

742. Transport of L-Histidine by Y+Lat1 Or Y+Lat2 Transporters
   arginine [cytosol] + histidine [extracellular] + Na+ [extracellular] => arginine [extracellular] + histidine [cytosol] + Na+ [cytosol]
   Genes: (SLC7A6 and SLC3A2) or (SLC7A7 and SLC3A2)
   Evidence: PMID 11546643, 18195088

743. Arginine Transport by B0At3
   arginine [extracellular] + chloride [extracellular] + Na+ [extracellular] => arginine [cytosol] + chloride [cytosol] + Na+ [cytosol]
   Genes: CLTRN and SLC6A18 Closed in the default model.

744. Transport of Histidine by Y+Lat1 Or Y+Lat2 with Symporter of H
   arginine [cytosol] + H+ [extracellular] + histidine [extracellular] => arginine [extracellular] + H+ [cytosol] + histidine [cytosol]
   Genes: (SLC7A6 and SLC3A2) or (SLC7A7 and SLC3A2)
   Evidence: PMID 11546643, 18195088

745. Putrescine Export via Putrescine/Arginine Exchanger, EC 3.6.3.44
   arginine [extracellular] + putrescine [cytosol] => arginine [cytosol] + putrescine [extracellular]
   Genes: SLC7A7 and SLC3A2

746. Transport of Leucine by Y+Lat1 Or Y+Lat2 with Symporter of H
   arginine [cytosol] + H+ [extracellular] + leucine [extracellular] => arginine [extracellular] + H+ [cytosol] + leucine [cytosol]
   Genes: (SLC7A6 and SLC3A2) or (SLC7A7 and SLC3A2)
   Evidence: PMID 11546643, 18195088

747. Transport by Y+Lat-2 into Extracellular Space
   arginine [extracellular] + N1-acetylspermidine [cytosol] => arginine [cytosol] + N1-acetylspermidine [extracellular]
   Genes: SLC7A6 and SLC3A2
   Evidence: PMID 18660501

748. Transport of Methionine by Y+Lat1 Or Y+Lat2 with Symporter of H
   arginine [cytosol] + H+ [extracellular] + methionine [extracellular] => arginine [extracellular] + H+ [cytosol] + methionine [cytosol]
   Genes: (SLC7A6 and SLC3A2) or (SLC7A7 and SLC3A2)
   Evidence: PMID 11546643, 18195088

749. MAR05073
   methionine [cytosol] => methionine [extracellular]
   Genes: (SLC7A8 and SLC3A2) or SLC7A2 or SLC7A5 or SLC36A1 or SLC7A1 or SLC43A1 or SLC7A7 or SLC7A3 or SLC43A2
   Evidence: PMID 12930836, 16288981, 911815, 10049700, 10574970, 11389679, 11557028, 11564694, 12824232, 14574404 Closed in the default model.

750. MAR05324
   methionine [extracellular] + Na+ [extracellular] => methionine [cytosol] + Na+ [cytosol]
   Genes: SLC6A15 or SLC38A1 or SLC38A2 or SLC38A4 or SLC6A19 or SLC22A5 or SLC6A14
   Evidence: PMID 12845534 Closed in the default model.

751. MAR05461
   glycine [cytosol] + methionine [extracellular] <=> glycine [extracellular] + methionine [cytosol]
   Genes: SLC7A5
   Evidence: PMID 14770309, 14770310

752. MAR05076
   glycine [extracellular] => glycine [cytosol]
   Genes: (SLC7A8 and SLC3A2) or SLC7A2 or SLC7A5 or SLC36A1 or SLC7A10 or SLC7A1 or SLC43A1 or SLC7A7 or SLC6A18 or SLC7A3 or SLC43A2
   Evidence: PMID 12930836, 16288981, 911815, 10049700, 10574970, 11389679, 11557028, 11564694, 12824232, 14574404 Closed in the default model.

753. MAR05459
   glutamine [cytosol] + glycine [extracellular] <=> glutamine [extracellular] + glycine [cytosol]
   Genes: SLC7A5
   Evidence: PMID 14770309, 14770310

754. MAR05308
   glutamine [extracellular] + Na+ [extracellular] => glutamine [cytosol] + Na+ [cytosol]
   Genes: SLC6A15 or SLC1A5 or SLC38A1 or SLC38A2 or SLC38A4 or SLC6A19 or SLC6A14
   Evidence: PMID 12845534, 10823827, 11452978, 15632147

755. MAR05078
   glutamine [cytosol] => glutamine [extracellular]
   Genes: (SLC7A8 and SLC3A2) or SLC7A2 or SLC7A5 or SLC36A1 or SLC7A1 or SLC43A1 or SLC7A7 or SLC7A3 or SLC43A2
   Evidence: PMID 12930836, 16288981, 911815, 10049700, 10574970, 11389679, 11557028, 11564694, 12824232, 14574404 Closed in the default model.

756. MAR05310
   glutamine [extracellular] + H+ [cytosol] + 2 Na+ [extracellular] => glutamine [cytosol] + H+ [extracellular] + 2 Na+ [cytosol]
   Genes: SLC38A5 or SLC38A3 Closed in the default model.

757. MAR05487
   glutamine [cytosol] + serine [extracellular] => glutamine [extracellular] + serine [cytosol]
   Genes: SLC7A5 or SLC7A10 or SLC3A2
   Evidence: PMID 14770309, 14770310 Closed in the default model.

758. MAR05488
   glutamine [cytosol] + methionine [extracellular] <=> glutamine [extracellular] + methionine [cytosol]
   Genes: SLC7A5
   Evidence: PMID 14770309, 14770310

759. MAR05489
   glutamine [cytosol] + tryptophan [extracellular] <=> glutamine [extracellular] + tryptophan [cytosol]
   Genes: SLC7A5
   Evidence: PMID 14770309, 14770310

760. MAR05490
   glutamine [cytosol] + phenylalanine [extracellular] <=> glutamine [extracellular] + phenylalanine [cytosol]
   Genes: SLC7A5
   Evidence: PMID 14770309, 14770310

761. MAR05491
   glutamine [cytosol] + tyrosine [extracellular] <=> glutamine [extracellular] + tyrosine [cytosol]
   Genes: SLC7A5
   Evidence: PMID 14770309, 14770310

762. MAR05492
   cysteine [cytosol] + glutamine [extracellular] <=> cysteine [extracellular] + glutamine [cytosol]
   Genes: (SLC7A10 and SLC3A2) or (SLC7A5 and SLC3A2)
   Evidence: PMID 14770309, 14770310

763. MAR05084
   cysteine [extracellular] => cysteine [cytosol]
   Genes: (SLC7A8 and SLC3A2) or SLC7A2 or SLC7A5 or SLC36A1 or SLC7A10 or SLC7A1 or SLC43A1 or SLC7A7 or SLC7A3 or SLC43A2
   Evidence: PMID 12930836, 16288981, 911815, 10049700, 10574970, 11389679, 11557028, 11564694, 12824232, 14574404 Closed in the default model.

764. MAR05465
   cysteine [cytosol] + glycine [extracellular] <=> cysteine [extracellular] + glycine [cytosol]
   Genes: (SLC7A8 and SLC3A2) or SLC7A5
   Evidence: PMID 14770309, 14770310

765. MAR05504
   cysteine [cytosol] + serine [extracellular] <=> cysteine [extracellular] + serine [cytosol]
   Genes: SLC7A5
   Evidence: PMID 14770309, 14770310

766. MAR05515
   cysteine [cytosol] + methionine [extracellular] <=> cysteine [extracellular] + methionine [cytosol]
   Genes: SLC7A5
   Evidence: PMID 14770309, 14770310

767. MAR05525
   cysteine [cytosol] + tryptophan [extracellular] <=> cysteine [extracellular] + tryptophan [cytosol]
   Genes: SLC7A5
   Evidence: PMID 14770309, 14770310

768. MAR05542
   cysteine [cytosol] + tyrosine [extracellular] <=> cysteine [extracellular] + tyrosine [cytosol]
   Genes: SLC7A5
   Evidence: PMID 14770309, 14770310

769. MAR05550
   cysteine [extracellular] + leucine [cytosol] => cysteine [cytosol] + leucine [extracellular]
   Genes: SLC7A9 and SLC3A1
   Evidence: PMID 14770309, 14770310 Closed in the default model.

770. MAR05534
   cysteine [cytosol] + phenylalanine [extracellular] => cysteine [extracellular] + phenylalanine [cytosol]
   Genes: SLC7A5 or ABCA1
   Evidence: PMID 14770309, 14770310 Closed in the default model.

771. MAR05551
   cysteine [cytosol] + proline [extracellular] <=> cysteine [extracellular] + proline [cytosol]
   Genes: SLC7A5
   Evidence: PMID 14770309, 14770310

772. MAR05552
   asparagine [cytosol] + cysteine [extracellular] <=> asparagine [extracellular] + cysteine [cytosol]
   Genes: SLC7A5
   Evidence: PMID 14770309, 14770310

773. MAR05088
   asparagine [extracellular] => asparagine [cytosol]
   Genes: (SLC7A8 and SLC3A2) or SLC7A2 or SLC7A5 or SLC36A1 or SLC7A1 or SLC43A1 or SLC7A7 or SLC7A3 or SLC43A2
   Evidence: PMID 12930836, 16288981, 911815, 10049700, 10574970, 11389679, 11557028, 11564694, 12824232, 14574404 Closed in the default model.

774. MAR05468
   asparagine [cytosol] + glycine [extracellular] <=> asparagine [extracellular] + glycine [cytosol]
   Genes: SLC7A5
   Evidence: PMID 14770309, 14770310

775. MAR05311
   asparagine [extracellular] + Na+ [extracellular] => asparagine [cytosol] + Na+ [cytosol]
   Genes: SLC6A15 or SLC38A1 or SLC38A2 or SLC38A4 or SLC6A14
   Evidence: PMID 12845534, 10823827, 11452978, 15632147

776. MAR05495
   asparagine [cytosol] + glutamine [extracellular] <=> asparagine [extracellular] + glutamine [cytosol]
   Genes: SLC7A5
   Evidence: PMID 14770309, 14770310

777. MAR05313
   asparagine [extracellular] + H+ [cytosol] + 2 Na+ [extracellular] => asparagine [cytosol] + H+ [extracellular] + 2 Na+ [cytosol]
   Genes: SLC38A5 or SLC38A3 Closed in the default model.

778. MAR05507
   asparagine [cytosol] + serine [extracellular] <=> asparagine [extracellular] + serine [cytosol]
   Genes: SLC7A5
   Evidence: PMID 14770309, 14770310

779. MAR05518
   asparagine [cytosol] + methionine [extracellular] <=> asparagine [extracellular] + methionine [cytosol]
   Genes: SLC7A5
   Evidence: PMID 14770309, 14770310

780. MAR05545
   asparagine [cytosol] + tyrosine [extracellular] <=> asparagine [extracellular] + tyrosine [cytosol]
   Genes: SLC7A5
   Evidence: PMID 14770309, 14770310

781. MAR05558
   asparagine [cytosol] + leucine [extracellular] <=> asparagine [extracellular] + leucine [cytosol]
   Genes: SLC7A5
   Evidence: PMID 14770309, 14770310

782. MAR05563
   asparagine [cytosol] + proline [extracellular] <=> asparagine [extracellular] + proline [cytosol]
   Genes: SLC7A5
   Evidence: PMID 14770309, 14770310

783. MAR05568
   asparagine [cytosol] + valine [extracellular] <=> asparagine [extracellular] + valine [cytosol]
   Genes: SLC7A5
   Evidence: PMID 14770309, 14770310

784. MAR05569
   asparagine [cytosol] + threonine [extracellular] <=> asparagine [extracellular] + threonine [cytosol]
   Genes: SLC7A5
   Evidence: PMID 14770309, 14770310

785. MAR05570
   asparagine [cytosol] + homoserine [extracellular] <=> asparagine [extracellular] + homoserine [cytosol]
   Genes: SLC7A5
   Evidence: PMID 14770309, 14770310

786. MAR05571
   asparagine [cytosol] + isoleucine [extracellular] <=> asparagine [extracellular] + isoleucine [cytosol]
   Genes: SLC7A5
   Evidence: PMID 14770309, 14770310

787. MAR05752
   asparagine [extracellular] + glycine [cytosol] + Na+ [extracellular] => asparagine [cytosol] + glycine [extracellular] + Na+ [cytosol]
   Genes: SLC7A6
   Evidence: PMID 14770309, 14770310 Closed in the default model.

788. MAR05528
   asparagine [cytosol] + tryptophan [extracellular] => asparagine [extracellular] + tryptophan [cytosol]
   Genes: SLC7A5 or ABCA1
   Evidence: PMID 14770309, 14770310 Closed in the default model.

789. MAR05754
   asparagine [extracellular] + glutamine [cytosol] + Na+ [extracellular] => asparagine [cytosol] + glutamine [extracellular] + Na+ [cytosol]
   Genes: SLC7A6 or SLC1A5
   Evidence: PMID 14770309, 14770310

790. MAR05537
   asparagine [cytosol] + phenylalanine [extracellular] => asparagine [extracellular] + phenylalanine [cytosol]
   Genes: SLC7A5 or ABCA1
   Evidence: PMID 14770309, 14770310 Closed in the default model.

791. MAR05755
   asparagine [extracellular] + Na+ [extracellular] + serine [cytosol] => asparagine [cytosol] + Na+ [cytosol] + serine [extracellular]
   Genes: SLC7A6 or SLC1A5
   Evidence: PMID 14770309, 14770310

792. MAR05597
   asparagine [cytosol] + glycine [extracellular] + Na+ [extracellular] => asparagine [extracellular] + glycine [cytosol] + Na+ [cytosol]
   Genes: SLC7A6 or SLC7A5
   Evidence: PMID 14770309, 14770310

793. MAR05756
   asparagine [extracellular] + methionine [cytosol] + Na+ [extracellular] => asparagine [cytosol] + methionine [extracellular] + Na+ [cytosol]
   Genes: SLC7A6
   Evidence: PMID 14770309, 14770310 Closed in the default model.

794. MAR05627
   asparagine [cytosol] + glutamine [extracellular] + Na+ [extracellular] => asparagine [extracellular] + glutamine [cytosol] + Na+ [cytosol]
   Genes: SLC7A6 or SLC1A5
   Evidence: PMID 14770309, 14770310

795. MAR05757
   asparagine [extracellular] + Na+ [extracellular] + tryptophan [cytosol] => asparagine [cytosol] + Na+ [cytosol] + tryptophan [extracellular]
   Genes: SLC7A6
   Evidence: PMID 14770309, 14770310 Closed in the default model.

796. MAR05642
   asparagine [cytosol] + Na+ [extracellular] + serine [extracellular] => asparagine [extracellular] + Na+ [cytosol] + serine [cytosol]
   Genes: SLC7A6 or SLC1A5
   Evidence: PMID 14770309, 14770310

797. MAR05758
   asparagine [extracellular] + Na+ [extracellular] + phenylalanine [cytosol] => asparagine [cytosol] + Na+ [cytosol] + phenylalanine [extracellular]
   Genes: SLC7A6
   Evidence: PMID 14770309, 14770310 Closed in the default model.

798. MAR05657
   asparagine [cytosol] + methionine [extracellular] + Na+ [extracellular] => asparagine [extracellular] + methionine [cytosol] + Na+ [cytosol]
   Genes: SLC7A6 or SLC7A5
   Evidence: PMID 14770309, 14770310

799. MAR05759
   asparagine [extracellular] + Na+ [extracellular] + tyrosine [cytosol] => asparagine [cytosol] + Na+ [cytosol] + tyrosine [extracellular]
   Genes: SLC7A6
   Evidence: PMID 14770309, 14770310 Closed in the default model.

800. MAR05672
   asparagine [cytosol] + Na+ [extracellular] + tryptophan [extracellular] => asparagine [extracellular] + Na+ [cytosol] + tryptophan [cytosol]
   Genes: SLC7A6 or SLC7A5
   Evidence: PMID 14770309, 14770310

801. MAR05760
   asparagine [extracellular] + cysteine [cytosol] + Na+ [extracellular] => asparagine [cytosol] + cysteine [extracellular] + Na+ [cytosol]
   Genes: SLC7A6 or SLC1A5
   Evidence: PMID 14770309, 14770310

802. MAR05687
   asparagine [cytosol] + Na+ [extracellular] + phenylalanine [extracellular] => asparagine [extracellular] + Na+ [cytosol] + phenylalanine [cytosol]
   Genes: SLC7A6
   Evidence: PMID 14770309, 14770310 Closed in the default model.

803. MAR05761
   asparagine [extracellular] + leucine [cytosol] + Na+ [extracellular] => asparagine [cytosol] + leucine [extracellular] + Na+ [cytosol]
   Genes: SLC7A6
   Evidence: PMID 14770309, 14770310 Closed in the default model.

804. MAR05702
   asparagine [cytosol] + Na+ [extracellular] + tyrosine [extracellular] => asparagine [extracellular] + Na+ [cytosol] + tyrosine [cytosol]
   Genes: SLC7A6
   Evidence: PMID 14770309, 14770310 Closed in the default model.

805. MAR05762
   asparagine [extracellular] + Na+ [extracellular] + proline [cytosol] => asparagine [cytosol] + Na+ [cytosol] + proline [extracellular]
   Genes: SLC7A6
   Evidence: PMID 14770309, 14770310 Closed in the default model.

806. MAR05717
   asparagine [cytosol] + cysteine [extracellular] + Na+ [extracellular] => asparagine [extracellular] + cysteine [cytosol] + Na+ [cytosol]
   Genes: SLC7A6 or SLC1A5 or SLC1A4
   Evidence: PMID 14770309, 14770310 Closed in the default model.

807. MAR05763
   asparagine [extracellular] + Na+ [extracellular] + valine [cytosol] => asparagine [cytosol] + Na+ [cytosol] + valine [extracellular]
   Genes: SLC7A6
   Evidence: PMID 14770309, 14770310 Closed in the default model.

808. MAR05732
   asparagine [cytosol] + leucine [extracellular] + Na+ [extracellular] => asparagine [extracellular] + leucine [cytosol] + Na+ [cytosol]
   Genes: SLC7A6
   Evidence: PMID 14770309, 14770310 Closed in the default model.

809. MAR05764
   asparagine [extracellular] + Na+ [extracellular] + threonine [cytosol] => asparagine [cytosol] + Na+ [cytosol] + threonine [extracellular]
   Genes: SLC7A6 or SLC1A5
   Evidence: PMID 14770309, 14770310

810. MAR05747
   asparagine [cytosol] + Na+ [extracellular] + proline [extracellular] => asparagine [extracellular] + Na+ [cytosol] + proline [cytosol]
   Genes: SLC7A6
   Evidence: PMID 14770309, 14770310 Closed in the default model.

811. MAR05765
   asparagine [extracellular] + homoserine [cytosol] + Na+ [extracellular] => asparagine [cytosol] + homoserine [extracellular] + Na+ [cytosol]
   Genes: SLC7A6
   Evidence: PMID 14770309, 14770310 Closed in the default model.

812. MAR05778
   asparagine [cytosol] + Na+ [extracellular] + valine [extracellular] => asparagine [extracellular] + Na+ [cytosol] + valine [cytosol]
   Genes: SLC7A6
   Evidence: PMID 14770309, 14770310 Closed in the default model.

813. MAR05766
   asparagine [extracellular] + isoleucine [cytosol] + Na+ [extracellular] => asparagine [cytosol] + isoleucine [extracellular] + Na+ [cytosol]
   Genes: SLC7A6
   Evidence: PMID 14770309, 14770310 Closed in the default model.